O_splanchnicus (behzadk/ParaGEM): Reactions with no subsystem
Organism: an organism or community that the file does not name
13 reactions and 8 genes.

1. Alcohol dehydrogenase (butanol) NADP depnedent (ALCD4y), EC 1.1.1, 1.1.1.-, 1.1.1.1
   NADP+ + Butanol -> Butanal + H+ + NADPH  (cytosol)

2. Cysteine transaminase irreversible (CYSTAi), EC 2.6.1.3
   L-Glutamate + Mercaptopyruvate -> 2-Oxoglutarate + L-Cysteine  (cytosol)

3. Biomass reaction (Growth)
   0.00022315 10-Formyltetrahydrofolate [cytosol] + 0.514035 L-Alanine [cytosol] + 0.00022315 S-Adenosyl-L-methionine [cytosol] + 0.295991 L-Arginine [cytosol] + 0.241217 L-Asparagine [cytosol] + 0.241217 L-Aspartate [cytosol] + 54.1613 ATP [cytosol] + 0.00520851 Calcium [cytosol] + 0.00520851 Chloride [cytosol] + 0.000576388 CoA [cytosol] + 0.000100067 Co2+ [cytosol] + 0.133598 CTP [cytosol] + 0.000709478 Cu2+ [cytosol] + 0.0916417 L-Cysteine [cytosol] + 0.0261836 DATP [cytosol] + 0.0270352 DCTP [cytosol] + 0.0270352 DGTP [cytosol] + 0.0261836 DTTP [cytosol] + 0.00022315 FAD [cytosol] + 0.00671952 Fe2+ [cytosol] + 0.00781326 Fe3+ [cytosol] + 0.263337 L-Glutamine [cytosol] + 0.263337 L-Glutamate [cytosol] + 0.613051 Glycine [cytosol] + 0.215241 GTP [cytosol] + 48.6343 H2O [cytosol] + 0.0948018 L-Histidine [cytosol] + 0.290725 L-Isoleucine [cytosol] + 0.195325 Potassium [cytosol] + 0.0194691 KDO(2)-lipid IV(A) [periplasm] + 0.450835 L-Leucine [cytosol] + 0.343392 L-Lysine [cytosol] + 0.15379 L-Methionine [cytosol] + 0.00868085 Magnesium [cytosol] + 0.00022315 5,10-Methylenetetrahydrofolate [cytosol] + 0.000691466 Mn2+ [cytosol] + 0.000100067 Menaquinol 8 [cytosol] + 0.0139034 Two disacharide linked murein units, pentapeptide crosslinked tetrapeptide (A2pm->D-ala) (middle of chain) [periplasm] + 0.00183223 NAD+ [cytosol] + 0.000447301 NADP+ [cytosol] + 0.01788 Phosphatidylethanolamine (dihexadecanoyl, n-C16:0) [cytosol] + 0.045977 Phosphatidylethanolamine (dihexadecanoyl, n-C16:0) [periplasm] + 0.0541905 Phosphatidylethanolamine (dihexadec-9enoyl, n-C16:1) [cytosol] + 0.0210742 Phosphatidylethanolamine (dihexadec-9enoyl, n-C16:1) [periplasm] + 0.18539 L-Phenylalanine [cytosol] + 0.00022315 Protoheme [cytosol] + 0.221204 L-Proline [cytosol] + 0.00022315 Pyridoxal 5'-phosphate [cytosol] + 0.00022315 Riboflavin [cytosol] + 0.215937 L-Serine [cytosol] + 0.00022315 Siroheme [cytosol] + 0.00434092 Sulfate [cytosol] + 0.00022315 5,6,7,8-Tetrahydrofolate [cytosol] + 0.00022315 Thiamine diphosphate [cytosol] + 0.253858 L-Threonine [cytosol] + 0.0568813 L-Tryptophan [cytosol] + 0.137989 L-Tyrosine [cytosol] + 0.144201 UTP [cytosol] + 0.423447 L-Valine [cytosol] + 0.00034123 Zinc [cytosol] -> 53.9864 ADP [cytosol] + 53.9864 H+ [cytosol] + 53.982 Phosphate [cytosol] + 0.774424 Diphosphate [cytosol]

4. 3 hydroxyacyl CoA dehydratase  3 hydroxydodecanoyl CoA (ECOAH5_2)
   (S)-3-Hydroxydodecanoyl-CoA <-> H2O + Trans Dodec 2 enoyl CoA  (cytosol)

5. 3 hydroxyacyl CoA dehydrogenase  acetoacetyl CoA (HACD1_2)
   Acetoacetyl-CoA + H+ + NADH <-> NAD+ + S 3 Hydroxybutyryl CoA  (cytosol)
   Genes: ADY34142_1

6. 3 hydroxyacyl CoA dehydratase  3 hydroxybutanoyl CoA (ECOAH1_2)
   S 3 Hydroxybutyryl CoA <-> Crotonoyl-CoA + H2O  (cytosol)

7. IMP cyclohydrolase (ICH), EC 3.5.4.10
   5-Formamido-1-(5-phospho-D-ribosyl)imidazole-4-carboxamide -> H2O + IMP  (cytosol)
   Genes: ADY31805_1

8. Nicotinate phosphoribosyltransferase (NCTPPRT)
   Nicotinate D-ribonucleotide + Diphosphate <-> H+ + Nicotinate + 5-Phospho-alpha-D-ribose 1-diphosphate  (cytosol)

9. Phosphoglycerate kinase (PGK_1)
   3-Phospho-D-glyceroyl phosphate + ADP <-> 3-Phospho-D-glycerate + ATP  (cytosol)
   Genes: ADY33809_1

10. Phosphoglycerate mutase (PGM_1), EC 5.4.2.12
   3-Phospho-D-glycerate <-> D-Glycerate 2-phosphate  (cytosol)
   Genes: ADY33442_1 or ADY34311_1

11. Oxygen Independent coproporphyrinogen-III oxidase (CPPPGOAN2_1)
   2 S-Adenosyl-L-methionine + Coproporphyrinogen III + 2 NADPH + 2 Ferredoxin (oxidized form 4:2) -> 2 CO2 + 2 5'-Deoxyadenosine + 2 H+ + 2 L-Methionine + 2 NADP+ + Protoporphyrinogen IX + 2 Ferredoxin (reduced form 4:2)  (cytosol)
   Genes: ADY33668_1

12. Ferredoxin : nadp reductase (FRNDPR2r_1)
   H+ + NADH + 2 NADP+ + Ferredoxin (reduced form 4:2) -> NAD+ + 2 NADPH + Ferredoxin (oxidized form 4:2)  (cytosol)
   Genes: ADY32367_1

13. Pyruvate synthase (POR_2)
   CoA + Pyruvate + Ferredoxin (oxidized form 4:2) <-> Acetyl-CoA + CO2 + H+ + Ferredoxin (reduced form 4:2)  (cytosol)
   Genes: ADY31287_1

Genes: ADY33668_1, ADY32367_1, ADY34142_1, ADY31805_1, ADY33809_1, ADY33442_1, ADY34311_1, ADY31287_1